One subsystem of iMK1208_HW_corrected (Streptomyces_coelicolor-GEM), a genome-scale metabolic model of Streptomyces coelicolor A3(2): 5 reactions.

1. glycerol-3-phosphate cytidylyltransferase, EC 2.7.7.39
   H+ + Glycerol 3-phosphate + CTP → Diphosphate + CDPglycerol  (cytoplasm)

2. glycerol teichoic acid synthesis (no sub, n=25)
   N-Acetyl-D-glucosamine + UDP-N-acetyl-D-mannosamine + 25 CDPglycerol → 26 H+ + UDP + 25 CMP + glycerol teichoic acid (n=25), unlinked, unsubstituted  (cytoplasm)

3. glycerol techoic acid synthesis (D-ala, n=25)
   25 D-Alanine + 25 ATP + N-Acetyl-D-glucosamine + UDP-N-acetyl-D-mannosamine + 25 CDPglycerol → 26 H+ + 25 AMP + 25 Diphosphate + UDP + 25 CMP + glycerol teichoic acid (n=25), unlinked, D-ala substituted  (cytoplasm)

4. glycerol teichoic acid synthesis (n=25, glucose sub)
   N-Acetyl-D-glucosamine + 25 UDPglucose + UDP-N-acetyl-D-mannosamine + 25 CDPglycerol → 51 H+ + 26 UDP + 25 CMP + glycerol teichoic acid (n=25), unlinked, glucose substituted  (cytoplasm)

5. Tag O reaction for initiation of teichoic acid
   2 H2O + UDP-N-acetyl-D-glucosamine → 2 H+ + N-Acetyl-D-glucosamine + Phosphate + UMP  (cytoplasm)

Subsystem: Teichoic Acid Biosynthesis